One subsystem of 2702.150 (emmamglass/Gardnerella_Pangenome), a genome-scale metabolic model of Gardnerella vaginalis: 4 reactions and 8 genes.
The model file names no subsystems; reactions are grouped by the subsystem or pathway that their identifiers have in BiGG, VMH, KEGG or MetaCyc, so a group may be only a fragment of its pathway.
The model names genes by KEGG entries, such as ppy:PPE_03297. These are probably homologs, not this organism's own genes.

reaction | equation | compartment | EC | gene rule | PMID
Acetyl-L,L-diaminopimelate aminotransferase | N-acetyl-LL-2,6-diaminopimelate + 2-Oxoglutarate <=> L-2-Acetamido-6-oxopimelate + L-Glutamate | cytosol | 2.6.1.- | ppy:PPE_03297 | -
Udp-N-Acetylmuramoyl-L-Alanyl-D-Glutamate:(L)-Meso-2,6-Diaminoheptanedioate Gamma-Ligase (Adp-Forming) | meso-2,6-Diaminopimelate + UDP-N-acetylmuramoyl-L-alanyl-D-glutamate + ATP => UDP-N-acetylmuramoyl-L-alanyl-D-gamma-glutamyl-meso-2-6-diaminopimelate + ADP + Phosphate + H+ | cytosol | 6.3.2.13 | sclf:BB341_21610 or smur:BWP33_05770 or blo:BL1356 or meth:MBMB1_0511 | -
UDP-N-acetylmuramoyl-L-alanyl-D-glutamyl-meso-2,6-diaminopimeloyl-D-alanyl-D-alanine synthetase | Ala-Ala + UDP-N-acetylmuramoyl-L-alanyl-D-gamma-glutamyl-meso-2-6-diaminopimelate + ATP <=> UDP-N-acetylmuramoyl-L-alanyl-D-glutamyl-6-carboxy-L-lysyl-D-alanyl- D-alanine + ADP + Phosphate + H+ | cytosol | 6.3.2.10, 6.3.2.15 | gva:HMPREF0424_1105 or slac:SKTS_14590 | -
N-Succinyl-LL-2,6-diaminoheptanedioate amidohydrolase | N-Succinyl-L-2,6-diaminopimelate + H2O <=> LL-2,6-Diaminopimelate + Succinate | cytosol | 3.5.1.18 | sgo:SGO_0459 | -

Genes: gva:HMPREF0424_1105, slac:SKTS_14590, ppy:PPE_03297, sclf:BB341_21610, smur:BWP33_05770, blo:BL1356, meth:MBMB1_0511, sgo:SGO_0459

Subsystem: Lysine biosynthesis